Microbial metabolism in diverse environments - Sphingopyxis macrogoltabida 203 (part 3 of 3)
KEGG pathway smaz01120
Organism: Sphingopyxis macrogoltabida 203 (Prokaryotes > Bacteria > Alphaproteobacteria > Sphingopyxis)
Genes are placed on KEGG's reference pathway by orthology. The organism may not use every step.

Further reactions
beta-D-Glucose <=> beta-D-Glucose 6-phosphate. ATP + beta-D-Glucose <=> ADP + beta-D-Glucose 6-phosphate (R01600, EC 2.7.1.2). Catalysed by glucokinase: LH19_07290.
alpha-D-Glucose <=> alpha-D-Glucose 6-phosphate. ATP + alpha-D-Glucose <=> ADP + alpha-D-Glucose 6-phosphate (R01786, EC 2.7.1.2). Catalysed by glucokinase: LH19_07290.
Butanal <=> Butanoyl-CoA. Butanal + CoA + NAD+ <=> Butanoyl-CoA + NADH + H+ (R01172, EC 1.2.1.10). Catalysed by acetaldehyde dehydrogenase: LH19_00770, LH19_27410.
myo-Inositol <=> 2,4,6/3,5-Pentahydroxycyclohexanone. myo-Inositol + NAD+ <=> 2,4,6/3,5-Pentahydroxycyclohexanone + NADH + H+ (R01183, EC 1.1.1.18). Catalysed by myo-inositol 2-dehydrogenase / D-chiro-inositol 1-dehydrogenase: LH19_12530.
2,4,6/3,5-Pentahydroxycyclohexanone <=> 3D-3,5/4-Trihydroxycyclohexane-1,2-dione. 2,4,6/3,5-Pentahydroxycyclohexanone <=> 3D-3,5/4-Trihydroxycyclohexane-1,2-dione + H2O (R02782, EC 4.2.1.44). Catalysed by inosose dehydratase: LH19_12510.
3D-3,5/4-Trihydroxycyclohexane-1,2-dione <=> 5-Deoxy-D-glucuronate. 3D-3,5/4-Trihydroxycyclohexane-1,2-dione + H2O <=> 5-Deoxy-D-glucuronate (R08603, EC 3.7.1.22). Catalysed by 3D-(3,5/4)-trihydroxycyclohexane-1,2-dione acylhydrolase (decyclizing): LH19_12515.
5-Deoxy-D-glucuronate <=> 2-Deoxy-5-keto-D-gluconic acid (R08503, EC 5.3.1.30). Catalysed by 5-deoxy-glucuronate isomerase: LH19_12505.
2-Deoxy-5-keto-D-gluconic acid <=> 2-Deoxy-5-keto-D-gluconic acid 6-phosphate. 2-Deoxy-5-keto-D-gluconic acid + ATP <=> 2-Deoxy-5-keto-D-gluconic acid 6-phosphate + ADP (R05661, EC 2.7.1.92). Catalysed by 5-dehydro-2-deoxygluconokinase: LH19_12520.
D-Glucuronate <=> D-Fructuronate (R01482, EC 5.3.1.12). Catalysed by glucuronate isomerase: LH19_23270.
Pyridoxamine <=> Pyridoxal. Pyridoxamine + H2O + Oxygen <=> Pyridoxal + Ammonia + Hydrogen peroxide (R01710, EC 1.4.3.5). Catalysed by pyridoxamine 5'-phosphate oxidase: LH19_03300.
Pyridoxine <=> Pyridoxal. Pyridoxine + Oxygen <=> Pyridoxal + Hydrogen peroxide (R01711, EC 1.4.3.5). Catalysed by pyridoxamine 5'-phosphate oxidase: LH19_03300.
L-Homoserine <=> O-Phospho-L-homoserine. ATP + L-Homoserine <=> ADP + O-Phospho-L-homoserine (R01771, EC 2.7.1.39). Catalysed by homoserine kinase type II: LH19_07430.
O-Phospho-L-homoserine <=> L-Threonine. O-Phospho-L-homoserine + H2O <=> L-Threonine + Orthophosphate (R01466, EC 4.2.3.1). Catalysed by threonine synthase: LH19_15005.
L-Threonine <=> Glycine. L-Threonine <=> Glycine + Acetaldehyde (R00751, EC 4.1.2.48). Catalysed by threonine aldolase: LH19_10765, LH19_17870.
L-Homoserine <=> L-Aspartate 4-semialdehyde. L-Homoserine + NAD+ <=> L-Aspartate 4-semialdehyde + NADH + H+ (R01773, EC 1.1.1.3). Catalysed by homoserine dehydrogenase: LH19_22965.
L-Homoserine <=> L-Aspartate 4-semialdehyde. L-Homoserine + NADP+ <=> L-Aspartate 4-semialdehyde + NADPH + H+ (R01775, EC 1.1.1.3). Catalysed by homoserine dehydrogenase: LH19_22965.
L-Homoserine <=> O-Succinyl-L-homoserine. Succinyl-CoA + L-Homoserine <=> CoA + O-Succinyl-L-homoserine (R01777, EC 2.3.1.46). Catalysed by homoserine O-acetyltransferase/O-succinyltransferase: metX (LH19_23745).
Testosterone <=> Androstenedione. Testosterone + NAD+ <=> Androstenedione + NADH + H+ (R01836, EC 1.1.1.51). Catalysed by 3(or 17)beta-hydroxysteroid dehydrogenase: LH19_04035.
Testosterone <=> Androstenedione. Testosterone + NADP+ <=> Androstenedione + NADPH + H+ (R01838, EC 1.1.1.51). Catalysed by 3(or 17)beta-hydroxysteroid dehydrogenase: LH19_04035.
D-Mannonate <=> D-Fructuronate. D-Mannonate + NAD+ <=> D-Fructuronate + NADH + H+ (R02454, EC 1.1.1.57). Catalysed by fructuronate reductase: LH19_23265.
(4R,7R)-4-Isopropenyl-7-methyl-2-oxo-oxepanone <=> (3R)-6-Hydroxy-3-isopropenyl-heptanoate. (4R,7R)-4-Isopropenyl-7-methyl-2-oxo-oxepanone + H2O <=> (3R)-6-Hydroxy-3-isopropenyl-heptanoate (R06390, EC 3.1.1.83). Catalysed by epsilon-lactone hydrolase: LH19_13525, LH19_18470, LH19_18480, LH19_18495.
epsilon-Caprolactone <=> 6-Hydroxyhexanoic acid. epsilon-Caprolactone + H2O <=> 6-Hydroxyhexanoic acid (R03751, EC 3.1.1.17, 3.1.1.83). Catalysed by gluconolactonase: LH19_01925, LH19_08265, LH19_13370, LH19_26520, LH19_26650; epsilon-lactone hydrolase: LH19_13525, LH19_18470, LH19_18480, LH19_18495.
N-Succinyl-LL-2,6-diaminoheptanedioate <=> LL-2,6-Diaminoheptanedioate. N-Succinyl-LL-2,6-diaminoheptanedioate + H2O <=> Succinate + LL-2,6-Diaminoheptanedioate (R02734, EC 3.5.1.18). Catalysed by succinyl-diaminopimelate desuccinylase: LH19_00055.
LL-2,6-Diaminoheptanedioate <=> meso-2,6-Diaminoheptanedioate (R02735, EC 5.1.1.7). Catalysed by diaminopimelate epimerase: LH19_18925.
meso-2,6-Diaminoheptanedioate <=> L-Lysine. meso-2,6-Diaminoheptanedioate <=> L-Lysine + CO2 (R00451, EC 4.1.1.20). Catalysed by diaminopimelate decarboxylase: LH19_02630, LH19_16530.
2-Carboxy-2,5-dihydro-5-oxofuran-2-acetate <=> 2-Oxo-2,3-dihydrofuran-5-acetate. 2-Carboxy-2,5-dihydro-5-oxofuran-2-acetate <=> 2-Oxo-2,3-dihydrofuran-5-acetate + CO2 (R03470, EC 4.1.1.44). Catalysed by 4-carboxymuconolactone decarboxylase: LH19_10945.
D-Allose 6-phosphate <=> D-Allulose 6-phosphate (R09030, EC 5.3.1.6). Catalysed by ribose 5-phosphate isomerase B: LH19_10570.
3-Hydroxy-3-(4-methylpent-3-en-1-yl)glutaryl-CoA <=> 7-Methyl-3-oxo-6-octenoyl-CoA. 3-Hydroxy-3-(4-methylpent-3-en-1-yl)glutaryl-CoA <=> 7-Methyl-3-oxo-6-octenoyl-CoA + Acetate (R08090, EC 4.1.3.4). Catalysed by hydroxymethylglutaryl-CoA lyase: LH19_13300.
7-Methyl-3-oxo-6-octenoyl-CoA <=> 5-Methylhex-4-enoyl-CoA + Acetyl-CoA. 7-Methyl-3-oxo-6-octenoyl-CoA + CoA <=> 5-Methylhex-4-enoyl-CoA + Acetyl-CoA (R08091, EC 2.3.1.16). Catalysed by acetyl-CoA acyltransferase: LH19_26995.
(2E)-5-Methylhexa-2,4-dienoyl-CoA <=> 3-Hydroxy-5-methylhex-4-enoyl-CoA. (2E)-5-Methylhexa-2,4-dienoyl-CoA + H2O <=> 3-Hydroxy-5-methylhex-4-enoyl-CoA (R08093, EC 4.2.1.17). Catalysed by enoyl-CoA hydratase: LH19_23225; 3-hydroxyacyl-CoA dehydrogenase / enoyl-CoA hydratase / 3-hydroxybutyryl-CoA epimerase: LH19_27275.
3-Hydroxy-5-methylhex-4-enoyl-CoA <=> 5-Methyl-3-oxo-4-hexenoyl-CoA. 3-Hydroxy-5-methylhex-4-enoyl-CoA + NAD+ <=> 5-Methyl-3-oxo-4-hexenoyl-CoA + NADH + H+ (R08094, EC 1.1.1.35). Catalysed by 3-hydroxyacyl-CoA dehydrogenase / enoyl-CoA hydratase / 3-hydroxybutyryl-CoA epimerase: LH19_27275.
5-Methyl-3-oxo-4-hexenoyl-CoA <=> 3-Methylcrotonyl-CoA. 5-Methyl-3-oxo-4-hexenoyl-CoA + CoA <=> 3-Methylcrotonyl-CoA + Acetyl-CoA (R08095, EC 2.3.1.16). Catalysed by acetyl-CoA acyltransferase: LH19_26995.
Chloranil <=> Tetrachlorohydroquinone. Tetrachlorohydroquinone + NAD+ <=> Chloranil + NADH + H+ (R11585, EC 1.1.1.404). Catalysed by tetrachlorobenzoquinone reductase: LH19_26280.
O-Phospho-L-serine <=> 3-Phosphonooxypyruvate. O-Phospho-L-serine + 2-Oxoglutarate <=> 3-Phosphonooxypyruvate + L-Glutamate (R04173, EC 2.6.1.52). Catalysed by phosphoserine aminotransferase: LH19_02760.
2,3,4,5-Tetrahydrodipicolinate <=> (2S,4S)-4-Hydroxy-2,3,4,5-tetrahydrodipicolinate. 2,3,4,5-Tetrahydrodipicolinate + NAD+ + H2O <=> (2S,4S)-4-Hydroxy-2,3,4,5-tetrahydrodipicolinate + NADH + H+ (R04198, EC 1.17.1.8). Catalysed by 4-hydroxy-tetrahydrodipicolinate reductase: LH19_25370.
2,3,4,5-Tetrahydrodipicolinate <=> (2S,4S)-4-Hydroxy-2,3,4,5-tetrahydrodipicolinate. 2,3,4,5-Tetrahydrodipicolinate + NADP+ + H2O <=> (2S,4S)-4-Hydroxy-2,3,4,5-tetrahydrodipicolinate + NADPH + H+ (R04199, EC 1.17.1.8). Catalysed by 4-hydroxy-tetrahydrodipicolinate reductase: LH19_25370.
Protoanemonin <=> cis-Acetylacrylate. Protoanemonin + H2O <=> cis-Acetylacrylate (R05510, EC 3.1.1.45). Catalysed by carboxymethylenebutenolidase: LH19_09885, LH19_19235, LH19_23905.
2-Hydroxy-2-hydropyrone-4,6-dicarboxylate <=> 2-Pyrone-4,6-dicarboxylate. 2-Hydroxy-2-hydropyrone-4,6-dicarboxylate + NAD+ <=> 2-Pyrone-4,6-dicarboxylate + NADH + H+ (R04278, EC 1.1.1.312). Catalysed by 2-hydroxy-4-carboxymuconate semialdehyde hemiacetal dehydrogenase: LH19_17685.
2-Pyrone-4,6-dicarboxylate <=> (1E)-4-Oxobut-1-ene-1,2,4-tricarboxylate. 2-Pyrone-4,6-dicarboxylate + H2O <=> (1E)-4-Oxobut-1-ene-1,2,4-tricarboxylate (R04277, EC 3.1.1.57). Catalysed by 2-pyrone-4,6-dicarboxylate lactonase: LH19_17725.
2-Hydroxy-2-hydropyrone-4,6-dicarboxylate <=> 2-Pyrone-4,6-dicarboxylate. 2-Hydroxy-2-hydropyrone-4,6-dicarboxylate + NADP+ <=> 2-Pyrone-4,6-dicarboxylate + NADPH + H+ (R04279, EC 1.1.1.312). Catalysed by 2-hydroxy-4-carboxymuconate semialdehyde hemiacetal dehydrogenase: LH19_17685.
2,3,4,5-Tetrahydrodipicolinate <=> N-Succinyl-2-L-amino-6-oxoheptanedioate. Succinyl-CoA + 2,3,4,5-Tetrahydrodipicolinate + H2O <=> CoA + N-Succinyl-2-L-amino-6-oxoheptanedioate (R04365, EC 2.3.1.117). Catalysed by 2,3,4,5-tetrahydropyridine-2,6-dicarboxylate N-succinyltransferase: LH19_24025.
N-Succinyl-LL-2,6-diaminoheptanedioate <=> N-Succinyl-2-L-amino-6-oxoheptanedioate. N-Succinyl-LL-2,6-diaminoheptanedioate + 2-Oxoglutarate <=> N-Succinyl-2-L-amino-6-oxoheptanedioate + L-Glutamate (R04475, EC 2.6.1.17). Catalysed by acetylornithine/N-succinyldiaminopimelate aminotransferase: LH19_09840; N-succinyldiaminopimelate aminotransferase: LH19_02640.
4-Carboxy-4-hydroxy-2-oxoadipate <=> (1E,3E)-4-Hydroxybuta-1,3-diene-1,2,4-tricarboxylate. 4-Carboxy-4-hydroxy-2-oxoadipate <=> (1E)-4-Oxobut-1-ene-1,2,4-tricarboxylate + H2O (R04478, EC 4.2.1.83). Catalysed by 4-oxalmesaconate hydratase: LH19_17700.
(1E,3E)-4-Hydroxybuta-1,3-diene-1,2,4-tricarboxylate <=> (1E)-4-Oxobut-1-ene-1,2,4-tricarboxylate. (1E)-4-Oxobut-1-ene-1,2,4-tricarboxylate <=> (1E,3E)-4-Hydroxybuta-1,3-diene-1,2,4-tricarboxylate (R07839, EC 5.3.2.8). Catalysed by 4-oxalomesaconate tautomerase: LH19_17720.
cis-4-Carboxymethylenebut-2-en-4-olide <=> 2-Maleylacetate. cis-4-Carboxymethylenebut-2-en-4-olide + H2O <=> 2-Maleylacetate (R03893, EC 3.1.1.45). Catalysed by carboxymethylenebutenolidase: LH19_09885, LH19_19235, LH19_23905.
Chloroacetaldehyde <=> Chloroacetic acid. Chloroacetaldehyde + NAD+ + H2O <=> Chloroacetic acid + NADH + H+ (R05286, EC 1.2.1.3). Catalysed by aldehyde dehydrogenase (NAD+): LH19_03040, LH19_08300, LH19_08460, LH19_12130, LH19_18800, LH19_26610, LH19_27255.
Chloroacetic acid <=> Glycolate. Chloroacetic acid + H2O <=> Glycolate + Hydrochloric acid (R05287, EC 3.8.1.2, 3.8.1.3). Catalysed by 2-haloacid dehalogenase: LH19_04435, LH19_24585; haloacetate dehalogenase: LH19_04490.
trans-3-Chloro-2-propene-1-ol <=> trans-3-Chloroallyl aldehyde. trans-3-Chloro-2-propene-1-ol + NAD+ <=> trans-3-Chloroallyl aldehyde + NADH + H+ (R05233, EC 1.1.1.1). Catalysed by S-(hydroxymethyl)glutathione dehydrogenase / alcohol dehydrogenase: LH19_02090, LH19_05605, LH19_23175; alcohol dehydrogenase, propanol-preferring: LH19_20480, LH19_26285.
trans-3-Chloroallyl aldehyde <=> trans-3-Chloroacrylic acid. trans-3-Chloroallyl aldehyde + H2O <=> trans-3-Chloroacrylic acid + 2 H+ (R05237, EC 1.2.1.3). Catalysed by aldehyde dehydrogenase (NAD+): LH19_03040, LH19_08300, LH19_08460, LH19_12130, LH19_18800, LH19_26610, LH19_27255.
cis-3-Chloro-2-propene-1-ol <=> cis-3-Chloroallyl aldehyde. cis-3-Chloro-2-propene-1-ol + NAD+ <=> cis-3-Chloroallyl aldehyde + NADH + H+ (R05234, EC 1.1.1.1). Catalysed by S-(hydroxymethyl)glutathione dehydrogenase / alcohol dehydrogenase: LH19_02090, LH19_05605, LH19_23175; alcohol dehydrogenase, propanol-preferring: LH19_20480, LH19_26285.
cis-3-Chloroallyl aldehyde <=> cis-3-Chloroacrylic acid. cis-3-Chloroallyl aldehyde + H2O <=> cis-3-Chloroacrylic acid + 2 H+ (R05238, EC 1.2.1.3). Catalysed by aldehyde dehydrogenase (NAD+): LH19_03040, LH19_08300, LH19_08460, LH19_12130, LH19_18800, LH19_26610, LH19_27255.
2-Hydroxy-6-oxoocta-2,4,7-trienoate <=> 2-Hydroxy-2,4-pentadienoate + Acrylic acid. 2-Hydroxy-6-oxoocta-2,4,7-trienoate + H2O <=> 2-Hydroxy-2,4-pentadienoate + Acrylic acid (R05362, EC 3.7.1.9). Catalysed by 2-hydroxymuconate-semialdehyde hydrolase: LH19_27440.
Phenylacetaldehyde <=> Phenylacetic acid. Phenylacetaldehyde + NAD+ + H2O <=> Phenylacetic acid + NADH + H+ (R02536, EC 1.2.1.39). Catalysed by phenylacetaldehyde dehydrogenase: LH19_26305.
Benzoylacetyl-CoA <=> Benzoyl-CoA. Benzoylacetyl-CoA + CoA <=> Benzoyl-CoA + Acetyl-CoA (R05506, EC 2.3.1.16). Catalysed by acetyl-CoA acyltransferase: LH19_26995.
Phenylpropanoate <=> cis-3-(Carboxy-ethyl)-3,5-cyclo-hexadiene-1,2-diol. Phenylpropanoate + Oxygen + NADH + H+ <=> cis-3-(Carboxy-ethyl)-3,5-cyclo-hexadiene-1,2-diol + NAD+ (R06782, EC 1.14.12.19). Catalysed by 3-phenylpropionate/trans-cinnamate dioxygenase ferredoxin reductase component: LH19_16785.
cis-2-Chloro-4-carboxymethylenebut-2-en-1,4-olide <=> 2-Chloromaleylacetate. cis-2-Chloro-4-carboxymethylenebut-2-en-1,4-olide + H2O <=> 2-Chloromaleylacetate (R05511, EC 3.1.1.45). Catalysed by carboxymethylenebutenolidase: LH19_09885, LH19_19235, LH19_23905.
trans-4-Carboxymethylenebut-2-en-4-olide <=> 2-Maleylacetate. trans-4-Carboxymethylenebut-2-en-4-olide + H2O <=> 2-Maleylacetate (R06838, EC 3.1.1.45). Catalysed by carboxymethylenebutenolidase: LH19_09885, LH19_19235, LH19_23905.
Biuret <=> Urea-1-carboxylate. Biuret + H2O <=> Urea-1-carboxylate + Ammonia (R05563, EC 3.5.1.84). Catalysed by biuret amidohydrolase: LH19_02950.
D-Mannonate <=> 2-Dehydro-3-deoxy-D-gluconate. D-Mannonate <=> 2-Dehydro-3-deoxy-D-gluconate + H2O (R05606, EC 4.2.1.8). Catalysed by mannonate dehydratase: LH19_23575.
Ferulate <=> Feruloyl-CoA. Ferulate + CoA + ATP <=> Feruloyl-CoA + Products of ATP breakdown (R05744, EC 6.2.1.34). Catalysed by trans-feruloyl-CoA synthase: LH19_17775.
N-Cyclohexylformamide <=> Cyclohexyl isocyanide. N-Cyclohexylformamide <=> Cyclohexyl isocyanide + H2O (R05771, EC 4.2.1.103). Catalysed by cyclohexyl-isocyanide hydratase: LH19_15905.
(4S,7R)-4-Isopropenyl-7-methyl-2-oxo-oxepanone <=> (3S)-6-Hydroxy-3-isopropenyl-heptanoate. (4S,7R)-4-Isopropenyl-7-methyl-2-oxo-oxepanone + H2O <=> (3S)-6-Hydroxy-3-isopropenyl-heptanoate (R06392, EC 3.1.1.83). Catalysed by epsilon-lactone hydrolase: LH19_13525, LH19_18470, LH19_18480, LH19_18495.
Limonene-1,2-epoxide <=> Limonene-1,2-diol. Limonene-1,2-epoxide + H2O <=> Limonene-1,2-diol (R05784, EC 3.3.2.8). Catalysed by limonene-1,2-epoxide hydrolase: LH19_15660.
2,5-Dichloro-carboxymethylenebut-2-en-4-olide <=> 2,5-Dichloro-4-oxohex-2-enedioate. 2,5-Dichloro-carboxymethylenebut-2-en-4-olide + H2O <=> 2,5-Dichloro-4-oxohex-2-enedioate (R06835, EC 3.1.1.45). Catalysed by carboxymethylenebutenolidase: LH19_09885, LH19_19235, LH19_23905.
1-Hydroxymethylnaphthalene <=> 1-Naphthaldehyde. 1-Hydroxymethylnaphthalene + NAD+ <=> 1-Naphthaldehyde + NADH + H+ (R06917, EC 1.1.1.1). Catalysed by S-(hydroxymethyl)glutathione dehydrogenase / alcohol dehydrogenase: LH19_02090, LH19_05605, LH19_23175; alcohol dehydrogenase, propanol-preferring: LH19_20480, LH19_26285.
(2-Naphthyl)methanol <=> 2-Naphthaldehyde. (2-Naphthyl)methanol + NAD+ <=> 2-Naphthaldehyde + NADH + H+ (R06927, EC 1.1.1.1). Catalysed by S-(hydroxymethyl)glutathione dehydrogenase / alcohol dehydrogenase: LH19_02090, LH19_05605, LH19_23175; alcohol dehydrogenase, propanol-preferring: LH19_20480, LH19_26285.
2-Phenylacetamide <=> Phenylacetic acid. 2-Phenylacetamide + H2O <=> Phenylacetic acid + Ammonia (R02540, EC 3.5.1.4). Catalysed by amidase: LH19_02710, LH19_12225.
Phenylacetonitrile <=> Phenylacetic acid. Phenylacetonitrile + 2 H2O <=> Phenylacetic acid + Ammonia (R07855, EC 3.5.5.1). Catalysed by nitrilase: LH19_12410.
Thiobenzamide <=> Thiobenzamide S-oxide. Thiobenzamide + Oxygen + NADPH + H+ <=> Thiobenzamide S-oxide + NADP+ + H2O (R07836, EC 1.14.13.-). Catalysed by monooxygenase: LH19_20600.
Thiobenzamide S-oxide <=> Thiobenzamide S,S-dioxide. Thiobenzamide S-oxide + NADPH + H+ + Oxygen <=> Thiobenzamide S,S-dioxide + NADP+ + H2O (R07837, EC 1.14.13.-). Catalysed by monooxygenase: LH19_20600.
Benzonitrile <=> Benzoate. Benzonitrile + 2 H2O <=> Benzoate + Ammonia (R05591, EC 3.5.5.1). Catalysed by nitrilase: LH19_12410.
Benzamide <=> Benzoate. Benzamide + H2O <=> Benzoate + Ammonia (R05590, EC 3.5.1.4). Catalysed by amidase: LH19_02710, LH19_12225.
Trinitrotoluene <=> 4-Hydroxylamino-2,6-dinitrotoluene. Trinitrotoluene + 2 NADPH + 2 H+ <=> 4-Hydroxylamino-2,6-dinitrotoluene + 2 NADP+ + H2O (R08014, EC 1.-.-.-). Catalysed by N-ethylmaleimide reductase: LH19_24505.
Trinitrotoluene <=> 4-Hydroxylamino-2,6-dinitrotoluene. Trinitrotoluene + 2 NADH + 2 H+ <=> 4-Hydroxylamino-2,6-dinitrotoluene + 2 NAD+ + H2O (R08017, EC 1.-.-.-). Catalysed by N-ethylmaleimide reductase: LH19_24505.
Trinitrotoluene <=> 2-Hydroxylamino-4,6-dinitrotoluene. Trinitrotoluene + 2 NADH + 2 H+ <=> 2-Hydroxylamino-4,6-dinitrotoluene + 2 NAD+ + H2O (R08042, EC 1.-.-.-). Catalysed by N-ethylmaleimide reductase: LH19_24505.
2-Fluorobenzoate <=> 2-Fluorocyclohexadiene-cis,cis-1,2-diol-1-carboxylate. 2-Fluorobenzoate + NADH + H+ + Oxygen <=> 2-Fluorocyclohexadiene-cis,cis-1,2-diol-1-carboxylate + NAD+ (R08100, EC 1.14.12.10). Catalysed by benzoate/toluate 1,2-dioxygenase subunit alpha: LH19_27465; benzoate/toluate 1,2-dioxygenase subunit beta: LH19_27460.
2-Fluorobenzoate <=> 6-Fluorocyclohexadiene-cis,cis-1,2-diol-1-carboxylate. 2-Fluorobenzoate + NADH + H+ + Oxygen <=> 6-Fluorocyclohexadiene-cis,cis-1,2-diol-1-carboxylate + NAD+ (R08101, EC 1.14.12.10). Catalysed by benzoate/toluate 1,2-dioxygenase subunit alpha: LH19_27465; benzoate/toluate 1,2-dioxygenase subunit beta: LH19_27460.
5-Fluoromuconolactone <=> 2-Maleylacetate. 5-Fluoromuconolactone + H2O <=> 2-Maleylacetate + Hydrofluoric acid (R08120, EC 3.1.1.45). Catalysed by carboxymethylenebutenolidase: LH19_09885, LH19_19235, LH19_23905.
4-Fluoromuconolactone <=> 2-Maleylacetate. 4-Fluoromuconolactone + H2O <=> 2-Maleylacetate + Hydrofluoric acid (R08121, EC 3.1.1.45). Catalysed by carboxymethylenebutenolidase: LH19_09885, LH19_19235, LH19_23905.
3-Fluorobenzoate <=> 3-Fluorocyclohexadiene-cis,cis-1,2-diol-1-carboxylate. 3-Fluorobenzoate + NADH + Oxygen + H+ <=> 3-Fluorocyclohexadiene-cis,cis-1,2-diol-1-carboxylate + NAD+ (R08108, EC 1.14.12.10). Catalysed by benzoate/toluate 1,2-dioxygenase subunit alpha: LH19_27465; benzoate/toluate 1,2-dioxygenase subunit beta: LH19_27460.
3-Fluorobenzoate <=> 5-Fluorocyclohexadiene-cis,cis-1,2-diol-1-carboxylate. 3-Fluorobenzoate + NADH + H+ + Oxygen <=> 5-Fluorocyclohexadiene-cis,cis-1,2-diol-1-carboxylate + NAD+ (R08109, EC 1.14.12.10). Catalysed by benzoate/toluate 1,2-dioxygenase subunit alpha: LH19_27465; benzoate/toluate 1,2-dioxygenase subunit beta: LH19_27460.
4-Fluorobenzoate <=> 4-Fluorocyclohexadiene-cis,cis-1,2-diol-1-carboxylate. 4-Fluorobenzoate + NADH + H+ + Oxygen <=> 4-Fluorocyclohexadiene-cis,cis-1,2-diol-1-carboxylate + NAD+ (R08110, EC 1.14.12.10). Catalysed by benzoate/toluate 1,2-dioxygenase subunit alpha: LH19_27465; benzoate/toluate 1,2-dioxygenase subunit beta: LH19_27460.
2,3,5-Trichlorodienelactone <=> 2,3,5-Trichloromaleylacetate. 2,3,5-Trichlorodienelactone + H2O <=> 2,3,5-Trichloromaleylacetate (R09136, EC 3.1.1.45). Catalysed by carboxymethylenebutenolidase: LH19_09885, LH19_19235, LH19_23905.
3-Chloro-2-methyldienelactone <=> 3-Chloro-2-methylmaleylacetate. 3-Chloro-2-methyldienelactone + H2O <=> 3-Chloro-2-methylmaleylacetate (R09220, EC 3.1.1.45). Catalysed by carboxymethylenebutenolidase: LH19_09885, LH19_19235, LH19_23905.
2-Chloro-5-methyl-cis-dienelactone <=> 2-Chloro-5-methylmaleylacetate. 2-Chloro-5-methyl-cis-dienelactone + H2O <=> 2-Chloro-5-methylmaleylacetate (R09222, EC 3.1.1.45). Catalysed by carboxymethylenebutenolidase: LH19_09885, LH19_19235, LH19_23905.
3-O-Methylgallate <=> 2-Pyrone-4,6-dicarboxylate. 3-O-Methylgallate + Oxygen <=> 2-Pyrone-4,6-dicarboxylate + Methanol (R04280, EC 1.13.11.8). Catalysed by protocatechuate 4,5-dioxygenase, alpha chain: LH19_17695; protocatechuate 4,5-dioxygenase, beta chain: LH19_17690.
Gallate <=> (1E)-4-Oxobut-1-ene-1,2,4-tricarboxylate. Gallate + Oxygen <=> (1E)-4-Oxobut-1-ene-1,2,4-tricarboxylate (R09565, EC 1.13.11.8). Catalysed by protocatechuate 4,5-dioxygenase, alpha chain: LH19_17695; protocatechuate 4,5-dioxygenase, beta chain: LH19_17690.
3-O-Methylgallate <=> 4-Carboxy-2-hydroxy-6-methoxy-6-oxohexa-2,4-dienoate. 3-O-Methylgallate + Oxygen <=> 4-Carboxy-2-hydroxy-6-methoxy-6-oxohexa-2,4-dienoate (R09272, EC 1.13.11.8). Catalysed by protocatechuate 4,5-dioxygenase, alpha chain: LH19_17695; protocatechuate 4,5-dioxygenase, beta chain: LH19_17690.
(4S)-Limonene-1,2-epoxide <=> (1R,2R,4S)-Limonene-1,2-diol. (4S)-Limonene-1,2-epoxide + H2O <=> (1R,2R,4S)-Limonene-1,2-diol (R09387, EC 3.3.2.8). Catalysed by limonene-1,2-epoxide hydrolase: LH19_15660.
D-erythro-3-Hydroxyaspartate <=> Glyoxylate + Glycine. D-erythro-3-Hydroxyaspartate <=> Glycine + Glyoxylate (R09718, EC 4.1.3.41). Catalysed by 3-hydroxy-D-aspartate aldolase: LH19_25475.
1D-chiro-Inositol <=> 1-Keto-D-chiro-inositol. 1D-chiro-Inositol + NAD+ <=> 1-Keto-D-chiro-inositol + NADH + H+ (R09951, EC 1.1.1.369). Catalysed by myo-inositol 2-dehydrogenase / D-chiro-inositol 1-dehydrogenase: LH19_12530.
Epiandrosterone <=> 5alpha-Androstane-3,17-dione. Epiandrosterone + NAD+ <=> 5alpha-Androstane-3,17-dione + NADH + H+ (R09956, EC 1.1.1.51). Catalysed by 3(or 17)beta-hydroxysteroid dehydrogenase: LH19_04035.
Dehydroepiandrosterone <=> 5-Androstene-3,17-dione. Dehydroepiandrosterone + NAD+ <=> 5-Androstene-3,17-dione + NADH + H+ (R09957, EC 1.1.1.51). Catalysed by 3(or 17)beta-hydroxysteroid dehydrogenase: LH19_04035.
Oxamate <=> Ammonia + Oxalate. Oxamate + H2O <=> Oxalate + Ammonia (R11617, EC 3.5.1.126). Catalysed by oxamate amidohydrolase: LH19_05570.
3,24-Dioxocholest-4-en-26-oyl-CoA <=> 3-Oxochol-4-en-24-oyl-CoA. 3,24-Dioxocholest-4-en-26-oyl-CoA + CoA <=> 3-Oxochol-4-en-24-oyl-CoA + Propanoyl-CoA (R13467, EC 2.3.1.16). Catalysed by acetyl-CoA acyltransferase: LH19_26995.
3,22-Dioxochol-4-en-24-oyl-CoA <=> 3-Oxopregnene-20-carboxyl-CoA. 3,22-Dioxochol-4-en-24-oyl-CoA + CoA <=> 3-Oxopregnene-20-carboxyl-CoA + Acetyl-CoA (R13471, EC 2.3.1.16). Catalysed by acetyl-CoA acyltransferase: LH19_26995.
3-[(3aS,4S,5R,7aS)-5-Hydroxy-7a-methyl-1-oxooctahydro-1H-inden-4-yl]-3-oxopropanoyl-CoA <=> (3aS,4S,5R,7aS)-5-Hydroxy-7a-methyl-1-oxooctahydro-1H-indene-4-carboxyl-CoA + Acetyl-CoA. 3-[(3aS,4S,5R,7aS)-5-Hydroxy-7a-methyl-1-oxooctahydro-1H-inden-4-yl]-3-oxopropanoyl-CoA + CoA <=> (3aS,4S,5R,7aS)-5-Hydroxy-7a-methyl-1-oxooctahydro-1H-indene-4-carboxyl-CoA + Acetyl-CoA (R13479, EC 2.3.1.16). Catalysed by acetyl-CoA acyltransferase: LH19_26995.
9-Carboxy-6-methyl-3,7-dioxononanoyl-CoA <=> 7-Carboxy-4-methyl-5-oxoheptanoyl-CoA. 9-Carboxy-6-methyl-3,7-dioxononanoyl-CoA + CoA <=> 7-Carboxy-4-methyl-5-oxoheptanoyl-CoA + Acetyl-CoA (R13483, EC 2.3.1.16). Catalysed by acetyl-CoA acyltransferase: LH19_26995.

Other genes on the map
LH19_23310: 4-diphosphocytidyl-2C-methyl-D-erythritol kinase [K01815; EC 5.3.1.17]
LH19_03020: hypothetical protein [K04755]
LH19_14855: ferredoxin [K04755]

Modules complete in this genome
Ectoine biosynthesis, aspartate => ectoine (M00033)
Pentose phosphate pathway, non-oxidative phase, fructose-6P => ribose-5P (M00007)
Assimilatory nitrate reduction, nitrate => ammonia (M00531)
CAM (Crassulacean acid metabolism), dark (M00168)
CAM (Crassulacean acid metabolism), light (M00169)
Methylcitrate cycle (M00982)
